Glycolysis / Gluconeogenesis in Neisseria elongata
Subsystem of 495.31 (emmamglass/PATHGENN), a genome-scale metabolic model of Neisseria elongata. It holds 24 reactions and 33 genes.
The model file names no subsystems; reactions are grouped by the subsystem or pathway that their identifiers have in BiGG, VMH, KEGG or MetaCyc, so a group may be only a fragment of its pathway.
The model names genes by KEGG entries, such as nel:NELON_11295. These are probably homologs, not this organism's own genes.

- 3-Phosphoglycerate + ATP <=> 1,3-Bisphospho-D-glycerate + ADP in the cytosol. 3-PGK (EC 2.7.2.3), encoded by nel:NELON_11295.
- NAD + Phosphate + Glyceraldehyde3-phosphate <=> NADH + H+ + 1,3-Bisphospho-D-glycerate in the cytosol. 3-phosphoglyceraldehyde dehydrogenase (EC 1.2.1.12, 1.2.1.59), encoded by nel:NELON_00895 or nel:NELON_00130.
- ALPHA-D-GLUCOSE + ATP <=> 6-O-phosphonato-alpha-D-glucopyranose + ADP + H+ in the cytosol. ATP:alpha-D-glucose 6-phosphotransferase (EC 2.7.1.1, 2.7.1.2), encoded by nel:NELON_03085 or upi:EJG51_007175.
- 6-O-phosphonato-alpha-D-glucopyranose <=> 6-O-phosphonato-beta-D-fructofuranose in the cytosol. RXN-6182 (EC 5.3.1.9), encoded by nel:NELON_03095.
- H2O + 1,6-di-O-phosphonato-beta-D-fructofuranose <=> Phosphate + 6-O-phosphonato-beta-D-fructofuranose in the cytosol. D-fructose 1,6-diphosphatase (EC 3.1.3.11), encoded by nel:NELON_07480.
- Ethanol + NAD <=> NADH + H+ + Acetaldehyde in the cytosol. ALCOHOL-DEHYDROG-RXN (EC 1.1.1.1, 1.1.1.71), encoded by reh:H16_B1699 or nel:NELON_09690 or std:SPPN_10495.
- Acetaldehyde + H2O + NAD <=> NADH + Acetate + 2 H+ in the cytosol. Aldehyde Dehydrogenase, Putative (Aldh) (EC 1.2.1.3, 1.2.1.5), encoded by nmj:NM96_00780 or nel:NELON_09695 or sld:T261_0279.
- ATP + CoA + Acetate <=> ADP + Phosphate + Acetyl-CoA in the cytosol. Acetate--Coa Ligase (Adp-Forming) (EC 6.2.1.13), encoded by hhg:XM38_017340.
- Dihydrolipoamide + Acetyl-CoA <=> S-Acetyldihydrolipoamide + CoA in the cytosol. DIHYDLIPACETRANS-RXN (EC 2.3.1.12), encoded by nel:NELON_06445.
- Lipoamide + 2-Hydroxyethyl-ThPP <=> TPP + S-Acetyldihydrolipoamide in the cytosol. 2-(alpha-Hydroxyethyl)thiamine diphosphate:lipoamide (EC 1.2.4.1), encoded by nel:NELON_06455.
- Pyruvate + TPP + H+ => CO2 + 2-Hydroxyethyl-ThPP in the cytosol. pyruvate dehydrogenase E1 component alpha subunit (EC 1.2.4.1, 2.2.1.6, 4.1.1.1), encoded by rub:GBA63_11955 or nel:NELON_03555 or nel:NELON_03560 or nel:NELON_06455.
- Glucose-1-phosphate <=> D-glucose-6-phosphate in the cytosol. Phosphoglucomutase (EC 5.4.2.2, 5.4.2.5), encoded by salx:SALLE_v1c03860 or nel:NELON_05080.
- D-glucose-6-phosphate <=> beta-D-Glucose 6-phosphate in the cytosol. Glucose-6-Phosphate Isomerase (EC 5.1.3.15, 5.3.1.9), encoded by xsa:SB85_13350 or nel:NELON_03095.
- beta-D-Glucose + ATP <=> beta-D-Glucose 6-phosphate + ADP + H+ in the cytosol. Glucokinase (EC 2.7.1.1, 2.7.1.2), encoded by nel:NELON_03085 or upi:EJG51_007175.
- beta-D-Glucose 6-phosphate <=> D-fructose-6-phosphate in the cytosol. Glucose-6-Phosphate Isomerase (EC 5.3.1.9), encoded by nel:NELON_03095.
- 1,6-di-O-phosphonato-beta-D-fructofuranose <=> Glycerone-phosphate + Glyceraldehyde3-phosphate in the cytosol. 1,6-Diphosphofructose aldolase (EC 4.1.2.13), encoded by nel:NELON_01330.
- Glyceraldehyde3-phosphate <=> Glycerone-phosphate in the cytosol. Triosephosphate Isomerase (EC 5.3.1.1), encoded by nel:NELON_05380.
- Oxaloacetate + ITP => IDP + CO2 + Phosphoenolpyruvate in the cytosol. Itp:Oxaloacetate Carboxy-Lyase (Adding Itp; Phosphoenolpyruvate-Forming) (EC 4.1.1.32), encoded by tbz:BK011_03200.
- Oxaloacetate + GTP <=> CO2 + GDP + Phosphoenolpyruvate in the cytosol. Gtp:Oxaloacetate Carboxy-Lyase (Adding Gtp;Phosphoenolpyruvate-Forming) (EC 4.1.1.32), encoded by tbz:BK011_03200.
- 2-Phospho-D-glycerate <=> H2O + Phosphoenolpyruvate in the cytosol. 14-3-2-protein (EC 4.2.1.11), encoded by nel:NELON_10455.
- ADP + Phosphoenolpyruvate + H+ <=> ATP + Pyruvate in the cytosol. ATP:pyruvate 2-O-phosphotransferase (EC 2.7.1.40), encoded by nel:NELON_05250.
- 3-Phosphoglycerate <=> 2-Phospho-D-glycerate in the cytosol. 2-Phospho-D-glycerate 2,3-phosphomutase (EC 5.4.2.1, 5.4.2.11, 5.4.2.12), encoded by nel:NELON_11575 or bho:D560_3118.
- D-Glucose <=> beta-D-Glucose in the cytosol. Aldose 1-epimerase (EC 5.1.3.3), encoded by nel:NELON_02020.
- NAD + Dihydrolipoamide-E <=> Enzyme N6-(lipoyl)lysine + NADH + H+ in the cytosol. Enzyme N6-(Dihydrolipoyl)Lysine:Nad+ Oxidoreductase; Dihydrolipoyl Dehydrogenase (EC 1.8.1.4), encoded by nmj:NM96_06930 or nel:NELON_03260 or nel:NELON_06435.

Genes: nel:NELON_11295, nmj:NM96_00780, nel:NELON_09695, sld:T261_0279, nel:NELON_03085, upi:EJG51_007175, nel:NELON_06445, reh:H16_B1699, nel:NELON_09690, std:SPPN_10495, rub:GBA63_11955, nel:NELON_03555, nel:NELON_03560, nel:NELON_06455, salx:SALLE_v1c03860, nel:NELON_05080, hhg:XM38_017340, nel:NELON_00895, nel:NELON_00130, xsa:SB85_13350, nel:NELON_03095, nel:NELON_01330, tbz:BK011_03200, nel:NELON_11575, bho:D560_3118, nel:NELON_02020, nmj:NM96_06930, nel:NELON_03260, nel:NELON_06435, nel:NELON_07480, nel:NELON_10455, nel:NELON_05250, nel:NELON_05380